AGORA2 Acinetobacter baumannii AB TG27339: Sulfur metabolism
Organism: Acinetobacter baumannii AB TG27339
7 reactions and 9 genes.

reaction | equation | compartment | EC | gene rule | PMID
Adenosine phosphosulfate reductase (Menaquinol) | Menaquinol 8 + Phosphoadenosine phosphosulfate -> 2 H+ + Menaquinone 8 + adenosine 3,5-bismonophosphate(4-) + Sulfite | cytosol | 1.8.4.8 | 1221287.3.2036_12.peg | -
AMP,sulfite:(FAD) oxidoreductase | AMP + FAD + 2 H+ + Sulfite <-> 5-adenylyl sulfate(2-) + FADH2 | cytosol | 1.8.99.2 | B784_RS0118385 and B784_RS0118390 | -
sulfite reductase (NADPH2) | 5 H+ + 3 NADPH + Sulfite -> 3 H2O + Hydrogen sulfide + 3 NADP+ | cytosol | 1.8.1.2 | 1221287.3.1967_14.peg | -
Sulfate adenyltransferase | ATP + GTP + H2O + sulfate -> 5-adenylyl sulfate(2-) + GDP + phosphate + Diphosphate | cytosol | 2.7.7.4 | B784_RS0108925 and B784_RS0108920 | -
FMN-dependent monooxygenase taurine | Reduced FMN + O2 + Taurine -> Aminoacetaldehyde + FMN + H2O + H+ + Sulfite | cytosol | - | B784_RS0110935 | -
AMP,sulfite:thioredoxin-disulfide oxidoreductase(adenosine-5-phosphosulfate-forming) | H2O + Phosphoadenosine phosphosulfate + Reduced thioredoxin -> AMP + 2 H+ + phosphate + Sulfite + Oxidized thioredoxin | cytosol | 1.8.4.10 | B784_RS0110480 and B784_RS0110480 | -
Thioredoxin reductase (EC 1.8.1.9) | H+ + NADPH + Oxidized thioredoxin <-> NADP+ + Reduced thioredoxin | cytosol | 1.8.1.9 | B784_RS0101120 | -

Genes: B784_RS0118385, B784_RS0118390, 1221287.3.2036_12.peg, B784_RS0110480, B784_RS0108925, B784_RS0108920, 1221287.3.1967_14.peg, B784_RS0110935, B784_RS0101120